A KEGG organism pathway
Organism: Psychrobacillus psychrodurans (Prokaryotes > Bacteria > Bacilli > Psychrobacillus) (part 3 of 7)
Genes are placed on KEGG's reference pathway by orthology. The organism may not use every step.

Reaction sequence 29:
(3) (2R,3S)-3-Isopropylmalate <=> 4-Methyl-2-oxopentanoate. (2R,3S)-3-Isopropylmalate + NAD+ <=> (2S)-2-Isopropyl-3-oxosuccinate + NADH + H+ (R04426, EC 1.1.1.85). Catalysed by 3-isopropylmalate dehydrogenase: leuB (ACQCPR_04935). Then: 4-Methyl-2-oxopentanoate + CO2 <=> (2S)-2-Isopropyl-3-oxosuccinate (R01652). Non-enzymatic.

Reaction sequence 30 (genes listed for only part of it):
(1) Acetyl-CoA <=> Malonyl-CoA. ATP + Acetyl-CoA + HCO3- <=> ADP + Orthophosphate + Malonyl-CoA (R00742, EC 6.4.1.2). Catalysed by acetyl-CoA carboxylase, biotin carboxylase subunit: ACQCPR_05960, accC (ACQCPR_10815); acetyl-CoA carboxylase carboxyl transferase subunit alpha: ACQCPR_12275; acetyl-CoA carboxylase carboxyl transferase subunit beta: accD (ACQCPR_12280); acetyl-CoA carboxylase biotin carboxyl carrier protein: ACQCPR_05965, accB (ACQCPR_10820).
(2) Malonyl-CoA <=> Malonyl-[acyl-carrier protein]. Malonyl-CoA + Acyl-carrier protein <=> CoA + Malonyl-[acyl-carrier protein] (R01626, EC 2.3.1.39). Catalysed by [acyl-carrier-protein] S-malonyltransferase: fabD (ACQCPR_06310).
(3) From the substrate of step 1: Acetyl-CoA <=> Acetyl-[acyl-carrier protein]. Reaction R01624. No gene is listed for this step.
(4) Acetyl-[acyl-carrier protein] + Malonyl-[acyl-carrier protein] <=> Acetoacetyl-[acp]. Reaction R04355 (fabF), as in step 1 of reaction sequence 1.
- Alternative to steps 3-4: Acetyl-CoA + Malonyl-[acyl-carrier protein] <=> Acetoacetyl-[acp]. Acetyl-CoA + Malonyl-[acyl-carrier protein] <=> Acetoacetyl-[acp] + CoA + CO2 (R10707, EC 2.3.1.180). Catalysed by 3-oxoacyl-[acyl-carrier-protein] synthase III: ACQCPR_05150, ACQCPR_15550.

Reaction sequence 31 (genes listed for only part of it):
(1) D-Glucose 1-phosphate <=> UDP-glucose. UTP + D-Glucose 1-phosphate <=> Diphosphate + UDP-glucose (R00289, EC 2.7.7.9). Catalysed by UTP--glucose-1-phosphate uridylyltransferase: galU (ACQCPR_04670).
(2) UDP-glucose <=> Amylose. Reaction R00292. No gene is listed for this step.
(3) From the substrate of step 1: D-Glucose 1-phosphate <=> ADP-glucose. ATP + D-Glucose 1-phosphate <=> Diphosphate + ADP-glucose (R00948, EC 2.7.7.27). Catalysed by glucose-1-phosphate adenylyltransferase: ACQCPR_06980, glgD (ACQCPR_06985).
(4) ADP-glucose <=> Amylose. ADP-glucose + Amylose <=> ADP + Amylose (R02421, EC 2.4.1.21). Catalysed by starch synthase: glgA (ACQCPR_06990).
(5) Amylose <=> Starch (R02110, EC 2.4.1.18). Catalysed by 1,4-alpha-glucan branching enzyme: glgB (ACQCPR_06975).

Reaction sequence 32:
(1) UDP-N-acetyl-alpha-D-glucosamine <=> UDP-2-acetamido-2,6-dideoxy-beta-L-arabino-hexos-4-ulose. UDP-N-acetyl-alpha-D-glucosamine <=> UDP-2-acetamido-2,6-dideoxy-beta-L-arabino-hexos-4-ulose + H2O (R09697, EC 4.2.1.115). Catalysed by UDP-N-acetylglucosamine 4,6-dehydratase: ACQCPR_03870.
(2) UDP-2-acetamido-2,6-dideoxy-beta-L-arabino-hexos-4-ulose <=> UDP-2-acetamido-2,6-dideoxy-beta-L-lyxo-4-hexulose (R12553, EC 1.1.1.367). Catalysed by UDP-2-acetamido-2,6-beta-L-arabino-hexul-4-ose reductase: ACQCPR_03875.
(3) UDP-2-acetamido-2,6-dideoxy-beta-L-lyxo-4-hexulose <=> UDP-2-acetamido-2,6-dideoxy-beta-L-talose. UDP-2-acetamido-2,6-dideoxy-beta-L-lyxo-4-hexulose + NADPH + H+ <=> UDP-2-acetamido-2,6-dideoxy-beta-L-talose + NADP+ (R12552, EC 1.1.1.367). Catalysed by UDP-2-acetamido-2,6-beta-L-arabino-hexul-4-ose reductase: ACQCPR_03875.
(4) UDP-2-acetamido-2,6-dideoxy-beta-L-talose <=> UDP-N-acetyl-beta-L-fucosamine (R10676, EC 5.1.3.28). Catalysed by UDP-N-acetyl-L-fucosamine synthase: wecB (ACQCPR_03880).

Reaction sequence 33:
(1) L-Ornithine <=> L-Glutamate 5-semialdehyde. L-Ornithine + 2-Oxoglutarate <=> L-Glutamate 5-semialdehyde + L-Glutamate (R00667, EC 2.6.1.13). Catalysed by ornithine--oxo-acid transaminase: ACQCPR_13045.
(2) L-Glutamate 5-semialdehyde <=> (S)-1-Pyrroline-5-carboxylate. L-Glutamate 5-semialdehyde <=> (S)-1-Pyrroline-5-carboxylate + H2O (R03314). Non-enzymatic.
(3) (S)-1-Pyrroline-5-carboxylate <=> L-Proline. L-Proline + NAD+ <=> (S)-1-Pyrroline-5-carboxylate + NADH + H+ (R01248, EC 1.5.1.2). Catalysed by pyrroline-5-carboxylate reductase: proC (ACQCPR_09800). Alternatively: L-Proline + NADP+ <=> (S)-1-Pyrroline-5-carboxylate + NADPH + H+ (R01251, EC 1.5.1.2). Catalysed by pyrroline-5-carboxylate reductase: proC.
(4) L-Proline <=> (S)-1-Pyrroline-5-carboxylate. L-Proline + Quinone <=> (S)-1-Pyrroline-5-carboxylate + Hydroquinone (R01253, EC 1.5.5.2). Catalysed by proline dehydrogenase: ACQCPR_04540.

Reaction sequence 34:
(1) 5-(2-Hydroxyethyl)-4-methylthiazole <=> 4-Methyl-5-(2-phosphooxyethyl)thiazole. ATP + 5-(2-Hydroxyethyl)-4-methylthiazole <=> ADP + 4-Methyl-5-(2-phosphooxyethyl)thiazole (R04448, EC 2.7.1.50). Catalysed by hydroxyethylthiazole kinase: thiM (ACQCPR_19640).
(2) New starting compound: 4-Amino-5-hydroxymethyl-2-methylpyrimidine <=> 4-Amino-2-methyl-5-(phosphooxymethyl)pyrimidine. ATP + 4-Amino-5-hydroxymethyl-2-methylpyrimidine <=> ADP + 4-Amino-2-methyl-5-(phosphooxymethyl)pyrimidine (R03471, EC 2.7.1.49). Catalysed by hydroxymethylpyrimidine/phosphomethylpyrimidine kinase: thiD (ACQCPR_19635).
(3) 4-Amino-2-methyl-5-(phosphooxymethyl)pyrimidine <=> 4-Amino-5-hydroxymethyl-2-methylpyrimidine diphosphate. ATP + 4-Amino-2-methyl-5-(phosphooxymethyl)pyrimidine <=> ADP + 4-Amino-5-hydroxymethyl-2-methylpyrimidine diphosphate (R04509, EC 2.7.4.7). Catalysed by hydroxymethylpyrimidine/phosphomethylpyrimidine kinase: thiD.
(4) 4-Amino-5-hydroxymethyl-2-methylpyrimidine diphosphate + 4-Methyl-5-(2-phosphooxyethyl)thiazole <=> Thiamin monophosphate. 4-Amino-5-hydroxymethyl-2-methylpyrimidine diphosphate + 4-Methyl-5-(2-phosphooxyethyl)thiazole <=> Diphosphate + Thiamin monophosphate (R03223, EC 2.5.1.3). Catalysed by thiamine-phosphate pyrophosphorylase: thiE (ACQCPR_19630).

Reaction sequence 35:
(1) 3-Phospho-D-glycerate <=> 3-Phosphonooxypyruvate. 3-Phospho-D-glycerate + NAD+ <=> 3-Phosphonooxypyruvate + NADH + H+ (R01513, EC 1.1.1.95). Catalysed by D-3-phosphoglycerate dehydrogenase / 2-oxoglutarate reductase: ACQCPR_03995, serA (ACQCPR_15540).
(2) 3-Phosphonooxypyruvate <=> O-Phospho-L-serine. O-Phospho-L-serine + 2-Oxoglutarate <=> 3-Phosphonooxypyruvate + L-Glutamate (R04173, EC 2.6.1.52). Catalysed by phosphoserine aminotransferase: serC (ACQCPR_09485).
(3) O-Phospho-L-serine <=> L-Serine. O-Phospho-L-serine + H2O <=> L-Serine + Orthophosphate (R00582, EC 3.1.3.3). Catalysed by phosphoserine phosphatase: ACQCPR_15535.

Reaction sequence 36:
(1) Pyruvate + Thiamin diphosphate => 2-(alpha-Hydroxyethyl)thiamine diphosphate. Pyruvate + Thiamin diphosphate <=> 2-(alpha-Hydroxyethyl)thiamine diphosphate + CO2 (R00014, EC 1.2.4.1, 2.2.1.6). Catalysed by pyruvate dehydrogenase E1 component subunit alpha: pdhA (ACQCPR_05695); pyruvate dehydrogenase E1 component subunit beta: ACQCPR_05700; acetolactate synthase I/II/III large subunit: ACQCPR_04045, ilvB; acetolactate synthase I/III small subunit: ilvN.
(2) 2-(alpha-Hydroxyethyl)thiamine diphosphate + Enzyme N6-(lipoyl)lysine <=> [Dihydrolipoyllysine-residue acetyltransferase] S-acetyldihydrolipoyllysine + Thiamin diphosphate (R03270, EC 1.2.4.1). Catalysed by pyruvate dehydrogenase E1 component subunit alpha: pdhA; pyruvate dehydrogenase E1 component subunit beta: ACQCPR_05700.
(3) [Dihydrolipoyllysine-residue acetyltransferase] S-acetyldihydrolipoyllysine => Acetyl-CoA + Enzyme N6-(dihydrolipoyl)lysine. Acetyl-CoA + Enzyme N6-(dihydrolipoyl)lysine <=> CoA + [Dihydrolipoyllysine-residue acetyltransferase] S-acetyldihydrolipoyllysine (R02569, EC 2.3.1.12). Catalysed by pyruvate dehydrogenase E2 component (dihydrolipoyllysine-residue acetyltransferase): ACQCPR_05705.
- Alternative to steps 1-3: Pyruvate <=> Acetyl-CoA. Pyruvate + CoA + NAD+ <=> Acetyl-CoA + CO2 + NADH + H+ (R00209, EC 1.2.1.104). Catalysed by pyruvate dehydrogenase E1 component subunit alpha: pdhA; pyruvate dehydrogenase E1 component subunit beta: ACQCPR_05700; dihydrolipoyl dehydrogenase: lpdA; pyruvate dehydrogenase E2 component (dihydrolipoyllysine-residue acetyltransferase): ACQCPR_05705. Alternatively: 2 Reduced ferredoxin + Acetyl-CoA + CO2 + 2 H+ <=> 2 Oxidized ferredoxin + Pyruvate + CoA (R01196, EC 1.2.7.11). Catalysed by 2-oxoglutarate/2-oxoacid ferredoxin oxidoreductase subunit alpha: ACQCPR_06840; 2-oxoglutarate/2-oxoacid ferredoxin oxidoreductase subunit beta: ACQCPR_06845.
(4) Enzyme N6-(dihydrolipoyl)lysine <=> Enzyme N6-(lipoyl)lysine. Reaction R07618 (lpdA), as in step 6 of reaction sequence 3.

Reaction sequence 37:
(1) Phosphatidate <=> CDP-diacylglycerol. CTP + Phosphatidate <=> Diphosphate + CDP-diacylglycerol (R01799, EC 2.7.7.41). Catalysed by phosphatidate cytidylyltransferase: ACQCPR_06645.
(2) CDP-diacylglycerol <=> Phosphatidylserine. CDP-diacylglycerol + L-Serine <=> CMP + Phosphatidylserine (R01800, EC 2.7.8.8). Catalysed by CDP-diacylglycerol---serine O-phosphatidyltransferase: pssA (ACQCPR_11385).
(3) Phosphatidylserine <=> Phosphatidylethanolamine. Phosphatidylserine <=> Phosphatidylethanolamine + CO2 (R02055, EC 4.1.1.65). Catalysed by phosphatidylserine decarboxylase: ACQCPR_11380.

Reaction sequence 38:
(1) Carbamoyl phosphate + L-Ornithine <=> L-Citrulline. Carbamoyl phosphate + L-Ornithine <=> Orthophosphate + L-Citrulline (R01398, EC 2.1.3.3). Catalysed by ornithine carbamoyltransferase: argF (ACQCPR_12105).
(2) L-Citrulline + L-Aspartate <=> N-(L-Arginino)succinate. ATP + L-Citrulline + L-Aspartate <=> AMP + Diphosphate + N-(L-Arginino)succinate (R01954, EC 6.3.4.5). Catalysed by argininosuccinate synthase: ACQCPR_09770.
(3) N-(L-Arginino)succinate <=> L-Arginine + Fumarate. N-(L-Arginino)succinate <=> Fumarate + L-Arginine (R01086, EC 4.3.2.1). Catalysed by argininosuccinate lyase: argH (ACQCPR_09765).

Reaction sequence 39:
(1) Octanoyl-[acp] <=> [Glycine cleavage system H]-N6-octanoyl-L-lysine. Octanoyl-[acp] + Glycine cleavage system H <=> [Glycine cleavage system H]-N6-octanoyl-L-lysine + Acyl-carrier protein (R12428, EC 2.3.1.181). Catalysed by lipoyl(octanoyl) transferase: ACQCPR_10885.
(2) [Glycine cleavage system H]-N6-octanoyl-L-lysine <=> Dihydrolipoylprotein. [Glycine cleavage system H]-N6-octanoyl-L-lysine + [Fe-S] cluster scaffold protein carrying a [4Fe-4S]2+ cluster + 2 S-Adenosyl-L-methionine + 2 Reduced [2Fe-2S] ferredoxin + 8 H+ <=> Dihydrolipoylprotein + [Fe-S] cluster scaffold protein + 2 Hydrogen sulfide + 4 Fe2+ + 2 L-Methionine + 2 5'-Deoxyadenosine + 2 Oxidized [2Fe-2S] ferredoxin (R12424, EC 2.8.1.8). Catalysed by lipoyl synthase: lipA (ACQCPR_13245).
(3) Dihydrolipoylprotein <=> Enzyme N6-(dihydrolipoyl)lysine. Dihydrolipoylprotein + Lipoyl-carrier protein E2 <=> Glycine cleavage system H + Enzyme N6-(dihydrolipoyl)lysine (R12432, EC 2.3.1.204). Catalysed by lipoyl-[GcvH]:protein N-lipoyltransferase: ACQCPR_03235.

Reaction sequence 40:
(1) L-Serine <=> O-Acetyl-L-serine. L-Serine + Acetyl-CoA <=> O-Acetyl-L-serine + CoA (R00586, EC 2.3.1.30). Catalysed by serine O-acetyltransferase: cysE (ACQCPR_19210).
(2) O-Acetyl-L-serine + Hydrogen sulfide <=> L-Cysteine. O-Acetyl-L-serine + Hydrogen sulfide <=> L-Cysteine + Acetate (R00897, EC 2.5.1.47). Catalysed by cysteine synthase: cysK (ACQCPR_00395).

Reaction sequence 41:
(1) Acetyl-CoA <=> Acetyl phosphate. Acetyl-CoA + Orthophosphate <=> CoA + Acetyl phosphate (R00230, EC 2.3.1.8). Catalysed by phosphate acetyltransferase: pta (ACQCPR_03230).
(2) Acetyl phosphate <=> Acetate. ATP + Acetate <=> ADP + Acetyl phosphate (R00315, EC 2.7.2.1). Catalysed by acetate kinase: ACQCPR_12350.

Reaction sequence 42:
(1) UDP-N-acetyl-alpha-D-glucosamine <=> UDP-2-acetamido-4-dehydro-2,6-dideoxyglucose. UDP-N-acetyl-alpha-D-glucosamine <=> UDP-2-acetamido-4-dehydro-2,6-dideoxyglucose + H2O (R10266, EC 4.2.1.135). Catalysed by UDP-N-acetylglucosamine 4,6-dehydratase: ACQCPR_03850; UDP-N-acetylglucosamine 4,6-dehydratase: ACQCPR_18450.
(2) UDP-2-acetamido-4-dehydro-2,6-dideoxyglucose <=> UDP-2-acetamido-2,6-dideoxy-alpha-D-glucose. UDP-2-acetamido-4-dehydro-2,6-dideoxyglucose + NADPH + H+ <=> UDP-2-acetamido-2,6-dideoxy-alpha-D-glucose + NADP+ (R12556, EC 1.1.1.-). Catalysed by UDP-4-keto-6-deoxy-GlcNAc-4-reductase: ACQCPR_18415.

Reaction sequence 43 (genes listed for only part of it):
(1) GTP <=> Formamidopyrimidine nucleoside triphosphate. GTP + H2O <=> Formamidopyrimidine nucleoside triphosphate (R00428, EC 3.5.4.16). Catalysed by GTP cyclohydrolase IA: folE (ACQCPR_07755).
(2) Formamidopyrimidine nucleoside triphosphate <=> 2,5-Diaminopyrimidine nucleoside triphosphate. Formamidopyrimidine nucleoside triphosphate + H2O <=> 2,5-Diaminopyrimidine nucleoside triphosphate + Formate (R05046, EC 3.5.4.16). Catalysed by GTP cyclohydrolase IA: folE.
(3) 2,5-Diaminopyrimidine nucleoside triphosphate <=> 2,5-Diamino-6-(5'-triphosphoryl-3',4'-trihydroxy-2'-oxopentyl)-amino-4-oxopyrimidine (R05048, EC 3.5.4.16). Catalysed by GTP cyclohydrolase IA: folE.
(4) 2,5-Diamino-6-(5'-triphosphoryl-3',4'-trihydroxy-2'-oxopentyl)-amino-4-oxopyrimidine <=> 7,8-Dihydroneopterin 3'-triphosphate. 7,8-Dihydroneopterin 3'-triphosphate + H2O <=> 2,5-Diamino-6-(5'-triphosphoryl-3',4'-trihydroxy-2'-oxopentyl)-amino-4-oxopyrimidine (R04639, EC 3.5.4.16). Catalysed by GTP cyclohydrolase IA: folE.
(5) 7,8-Dihydroneopterin 3'-triphosphate <=> Dihydroneopterin phosphate. Reaction R04638. No gene is listed for this step.
(6) Dihydroneopterin phosphate <=> 7,8-Dihydroneopterin. Reaction R04621. No gene is listed for this step.
(7) 7,8-Dihydroneopterin <=> 6-(Hydroxymethyl)-7,8-dihydropterin. 7,8-Dihydroneopterin <=> Glycolaldehyde + 6-(Hydroxymethyl)-7,8-dihydropterin (R03504, EC 4.1.2.25). Catalysed by 7,8-dihydroneopterin aldolase/epimerase/oxygenase: folB (ACQCPR_00420).
(8) 6-(Hydroxymethyl)-7,8-dihydropterin <=> 6-Hydroxymethyl-7,8-dihydropterin diphosphate. ATP + 6-(Hydroxymethyl)-7,8-dihydropterin <=> AMP + 6-Hydroxymethyl-7,8-dihydropterin diphosphate (R03503, EC 2.7.6.3). Catalysed by 2-amino-4-hydroxy-6-hydroxymethyldihydropteridine diphosphokinase: folK (ACQCPR_00425).
(9) From the product of step 7: 6-(Hydroxymethyl)-7,8-dihydropterin <=> Dihydropteroate. 6-(Hydroxymethyl)-7,8-dihydropterin + 4-Aminobenzoate <=> Dihydropteroate + H2O (R03066, EC 2.5.1.15). Catalysed by dihydropteroate synthase: folP (ACQCPR_00415).
(10) From the product of step 8: 6-Hydroxymethyl-7,8-dihydropterin diphosphate <=> Dihydropteroate. 6-Hydroxymethyl-7,8-dihydropterin diphosphate + 4-Aminobenzoate <=> Diphosphate + Dihydropteroate (R03067, EC 2.5.1.15). Catalysed by dihydropteroate synthase: folP.
(11) Dihydropteroate <=> Dihydrofolate. ATP + Dihydropteroate + L-Glutamate <=> ADP + Orthophosphate + Dihydrofolate (R02237, EC 6.3.2.12, 6.3.2.17). Catalysed by dihydrofolate synthase / folylpolyglutamate synthase: ACQCPR_11765.
(12) Dihydrofolate <=> Tetrahydrofolate. Tetrahydrofolate + NAD+ <=> Dihydrofolate + NADH + H+ (R00936, EC 1.5.1.3). Catalysed by dihydrofolate reductase: ACQCPR_08575. Alternatively: Tetrahydrofolate + NADP+ <=> Dihydrofolate + NADPH + H+ (R00939, EC 1.5.1.3). Catalysed by dihydrofolate reductase: ACQCPR_08575.

Reaction sequence 44:
(1) L-Glutamate <=> L-Glutamyl-tRNA(Glu). tRNA(Glu) + L-Glutamate + ATP <=> L-Glutamyl-tRNA(Glu) + Diphosphate + AMP (R05578, EC 6.1.1.24). Catalysed by nondiscriminating glutamyl-tRNA synthetase: gltX (ACQCPR_19215).
(2) L-Glutamyl-tRNA(Glu) <=> (S)-4-Amino-5-oxopentanoate. Reaction R04109 (hemA), as in step 1 of reaction sequence 11.
(3) (S)-4-Amino-5-oxopentanoate <=> 5-Aminolevulinate. Reaction R02272 (hemL, ACQCPR_15260), as in step 2 of reaction sequence 11.
(4) 5-Aminolevulinate <=> Porphobilinogen. Reaction R00036 (hemB), as in step 3 of reaction sequence 11.
(5) Porphobilinogen <=> Hydroxymethylbilane. Reaction R00084 (hemC), as in step 4 of reaction sequence 11.
(6) Hydroxymethylbilane <=> Uroporphyrinogen III. Reaction R03165 (ACQCPR_11815), as in step 5 of reaction sequence 11.
(7) Uroporphyrinogen III <=> Coproporphyrinogen III. Reaction R03197 (hemE), as in step 6 of reaction sequence 11.
(8) Coproporphyrinogen III <=> Protoporphyrinogen IX. Coproporphyrinogen III + 2 S-Adenosyl-L-methionine <=> Protoporphyrinogen IX + 2 CO2 + 2 L-Methionine + 2 5'-Deoxyadenosine (R06895, EC 1.3.98.3). Catalysed by oxygen-independent coproporphyrinogen III oxidase: hemW (ACQCPR_11290).
(9) Protoporphyrinogen IX <=> Protoporphyrin. Protoporphyrinogen IX + 3 Oxygen <=> Protoporphyrin + 3 Hydrogen peroxide (R03222, EC 1.3.3.4). Catalysed by protoporphyrinogen/coproporphyrinogen III oxidase: ACQCPR_16365.
(10) Protoporphyrin <=> Heme. Protoporphyrin + Fe2+ <=> Heme + 2 H+ (R00310, EC 4.98.1.1). Catalysed by protoporphyrin/coproporphyrin ferrochelatase: hemH.

Reaction sequence 45 (genes listed for only part of it):
(1) L-Aspartate <=> 4-Phospho-L-aspartate. Reaction R00480 (ACQCPR_05875, ACQCPR_11950, ACQCPR_15545), as in step 1 of reaction sequence 8.
(2) 4-Phospho-L-aspartate <=> L-Aspartate 4-semialdehyde. Reaction R02291 (ACQCPR_06740), as in step 2 of reaction sequence 8.
(3) L-Aspartate 4-semialdehyde <=> (2S,4S)-4-Hydroxy-2,3,4,5-tetrahydrodipicolinate. Reaction R10147 (dapA), as in step 3 of reaction sequence 8.
(4) (2S,4S)-4-Hydroxy-2,3,4,5-tetrahydrodipicolinate <=> 2,3,4,5-Tetrahydrodipicolinate. Reaction R04198 (dapB), as in step 4 of reaction sequence 8. Alternatively: Reaction R04199 (dapB), as in step 4 of reaction sequence 8.
(5) 2,3,4,5-Tetrahydrodipicolinate <=> N-Succinyl-2-L-amino-6-oxoheptanedioate. Reaction R04365. No gene is listed for this step.
(6) N-Succinyl-2-L-amino-6-oxoheptanedioate <=> N-Succinyl-LL-2,6-diaminoheptanedioate. N-Succinyl-LL-2,6-diaminoheptanedioate + 2-Oxoglutarate <=> N-Succinyl-2-L-amino-6-oxoheptanedioate + L-Glutamate (R04475, EC 2.6.1.17). Catalysed by acetylornithine/N-succinyldiaminopimelate aminotransferase: ACQCPR_03735.
(7) N-Succinyl-LL-2,6-diaminoheptanedioate <=> LL-2,6-Diaminoheptanedioate. N-Succinyl-LL-2,6-diaminoheptanedioate + H2O <=> Succinate + LL-2,6-Diaminoheptanedioate (R02734, EC 3.5.1.18). Catalysed by succinyl-diaminopimelate desuccinylase: pepV (ACQCPR_12630), ACQCPR_15490.
(8) LL-2,6-Diaminoheptanedioate <=> meso-2,6-Diaminoheptanedioate. Reaction R02735 (dapF), as in step 8 of reaction sequence 8.
(9) meso-2,6-Diaminoheptanedioate <=> L-Lysine. Reaction R00451 (lysA), as in step 9 of reaction sequence 8.

Reaction sequence 46 (genes listed for only part of it):
(1) Cob(II)yrinate a,c diamide <=> Adenosyl cobyrinate a,c diamide. 2 ATP + 2 Cob(II)yrinate a,c diamide + [Reduced NADPH---hemoprotein reductase] <=> 2 Triphosphate + 2 Adenosyl cobyrinate a,c diamide + [Oxidized NADPH---hemoprotein reductase] (R12184, EC 2.5.1.17). Catalysed by cob(I)alamin adenosyltransferase: ACQCPR_03350.
(2) Adenosyl cobyrinate a,c diamide <=> Adenosyl cobyrinate hexaamide. Adenosyl cobyrinate a,c diamide + 4 L-Glutamine + 4 ATP + 4 H2O <=> Adenosyl cobyrinate hexaamide + 4 L-Glutamate + 4 Orthophosphate + 4 ADP (R05225, EC 6.3.5.10). Catalysed by adenosylcobyric acid synthase: ACQCPR_03330.
(3) Adenosyl cobyrinate hexaamide <=> Adenosyl cobinamide. ATP + Adenosyl cobyrinate hexaamide + (R)-1-Aminopropan-2-ol <=> ADP + Orthophosphate + Adenosyl cobinamide (R07302, EC 6.3.1.10). Catalysed by adenosylcobinamide-phosphate synthase: cbiB (ACQCPR_03315).
(4) Adenosyl cobinamide <=> Adenosyl cobinamide phosphate. Adenosyl cobinamide + ATP <=> Adenosyl cobinamide phosphate + ADP (R05221, EC 2.7.1.156). Catalysed by adenosylcobinamide kinase / adenosylcobinamide-phosphate guanylyltransferase: ACQCPR_03325. Alternatively: Adenosyl cobinamide + GTP <=> Adenosyl cobinamide phosphate + GDP (R06558, EC 2.7.1.156). Catalysed by adenosylcobinamide kinase / adenosylcobinamide-phosphate guanylyltransferase: ACQCPR_03325.
- Alternative to steps 3-4: Adenosyl cobyrinate hexaamide <=> Adenosyl cobinamide phosphate. Adenosyl cobyrinate hexaamide + D-1-Aminopropan-2-ol O-phosphate + ATP <=> Adenosyl cobinamide phosphate + ADP + Orthophosphate (R06529, EC 6.3.1.10). Catalysed by adenosylcobinamide-phosphate synthase: cbiB.
(5) Adenosyl cobinamide phosphate <=> Adenosine-GDP-cobinamide. Adenosyl cobinamide phosphate + GTP <=> Adenosine-GDP-cobinamide + Diphosphate (R05222, EC 2.7.7.62). Catalysed by adenosylcobinamide kinase / adenosylcobinamide-phosphate guanylyltransferase: ACQCPR_03325.
(6) New starting compound: Dimethylbenzimidazole <=> N1-(5-Phospho-alpha-D-ribosyl)-5,6-dimethylbenzimidazole. Reaction R04148. No gene is listed for this step.
(7) N1-(5-Phospho-alpha-D-ribosyl)-5,6-dimethylbenzimidazole <=> alpha-Ribazole. N1-(5-Phospho-alpha-D-ribosyl)-5,6-dimethylbenzimidazole + H2O <=> alpha-Ribazole + Orthophosphate (R04594, EC 3.1.3.73). Catalysed by alpha-ribazole phosphatase: ACQCPR_03340.
(8) Adenosine-GDP-cobinamide + alpha-Ribazole <=> Cobamide coenzyme. Cobamide coenzyme + GMP <=> Adenosine-GDP-cobinamide + alpha-Ribazole (R05223, EC 2.7.8.26). Catalysed by adenosylcobinamide-GDP ribazoletransferase: cobS (ACQCPR_03335).

Reaction sequence 47 (genes listed for only part of it):
(1) GTP <=> 2,5-Diamino-6-(5-phospho-D-ribosylamino)pyrimidin-4(3H)-one. GTP + 4 H2O <=> Formate + 2,5-Diamino-6-(5-phospho-D-ribosylamino)pyrimidin-4(3H)-one + 2 Orthophosphate (R00425, EC 3.5.4.25). Catalysed by GTP cyclohydrolase II: ACQCPR_11800.
(2) 2,5-Diamino-6-(5-phospho-D-ribosylamino)pyrimidin-4(3H)-one <=> 5-Amino-6-(5'-phosphoribosylamino)uracil. 2,5-Diamino-6-(5-phospho-D-ribosylamino)pyrimidin-4(3H)-one + H2O <=> 5-Amino-6-(5'-phosphoribosylamino)uracil + Ammonia (R03459, EC 3.5.4.26). Catalysed by diaminohydroxyphosphoribosylaminopyrimidine deaminase / 5-amino-6-(5-phosphoribosylamino)uracil reductase: ribD (ACQCPR_11795).
(3) 5-Amino-6-(5'-phosphoribosylamino)uracil <=> 5-Amino-6-(5'-phospho-D-ribitylamino)uracil. 5-Amino-6-(5'-phospho-D-ribitylamino)uracil + NADP+ <=> 5-Amino-6-(5'-phosphoribosylamino)uracil + NADPH + H+ (R03458, EC 1.1.1.193). Catalysed by diaminohydroxyphosphoribosylaminopyrimidine deaminase / 5-amino-6-(5-phosphoribosylamino)uracil reductase: ribD.
(4) 5-Amino-6-(5'-phospho-D-ribitylamino)uracil <=> 5-Amino-6-(1-D-ribitylamino)uracil. 5-Amino-6-(5'-phospho-D-ribitylamino)uracil + H2O <=> 5-Amino-6-(1-D-ribitylamino)uracil + Orthophosphate (R07280, EC 3.1.3.104). Catalysed by 5-amino-6-(5-phospho-D-ribitylamino)uracil phosphatase: ACQCPR_05120.
(5) New starting compound: D-Ribulose 5-phosphate <=> L-3,4-Dihydroxybutan-2-one 4-phosphate. Reaction R07281. No gene is listed for this step.
(6) 5-Amino-6-(1-D-ribitylamino)uracil + L-3,4-Dihydroxybutan-2-one 4-phosphate <=> 6,7-Dimethyl-8-(D-ribityl)lumazine. 5-Amino-6-(1-D-ribitylamino)uracil + L-3,4-Dihydroxybutan-2-one 4-phosphate <=> 6,7-Dimethyl-8-(D-ribityl)lumazine + 2 H2O + Orthophosphate (R04457, EC 2.5.1.78). Catalysed by 6,7-dimethyl-8-ribityllumazine synthase: ribH (ACQCPR_06920).
(7) 6,7-Dimethyl-8-(D-ribityl)lumazine <=> Riboflavin. 2 6,7-Dimethyl-8-(D-ribityl)lumazine <=> Riboflavin + 5-Amino-6-(1-D-ribitylamino)uracil (R00066, EC 2.5.1.9). Catalysed by riboflavin synthase: ribE (ACQCPR_06910).
(8) Riboflavin <=> FMN. ATP + Riboflavin <=> ADP + FMN (R00549, EC 2.7.1.26). Catalysed by riboflavin kinase / FMN adenylyltransferase: ribF (ACQCPR_06705).
(9) FMN <=> FAD. ATP + FMN <=> Diphosphate + FAD (R00161, EC 2.7.7.2). Catalysed by riboflavin kinase / FMN adenylyltransferase: ribF.

Reaction sequence 48 (genes listed for only part of it):
(1) Chorismate <=> Isochorismate (R01717, EC 5.4.4.2). Catalysed by menaquinone-specific isochorismate synthase: ACQCPR_12895.
(2) Isochorismate <=> 2-Succinyl-5-enolpyruvyl-6-hydroxy-3-cyclohexene-1-carboxylate. Isochorismate + 2-Oxoglutarate <=> 2-Succinyl-5-enolpyruvyl-6-hydroxy-3-cyclohexene-1-carboxylate + CO2 (R08165, EC 2.2.1.9). Catalysed by 2-succinyl-5-enolpyruvyl-6-hydroxy-3-cyclohexene-1-carboxylate synthase: menD (ACQCPR_12890).
(3) 2-Succinyl-5-enolpyruvyl-6-hydroxy-3-cyclohexene-1-carboxylate <=> (1R,6R)-6-Hydroxy-2-succinylcyclohexa-2,4-diene-1-carboxylate. 2-Succinyl-5-enolpyruvyl-6-hydroxy-3-cyclohexene-1-carboxylate <=> (1R,6R)-6-Hydroxy-2-succinylcyclohexa-2,4-diene-1-carboxylate + Pyruvate (R08166, EC 4.2.99.20). Catalysed by 2-succinyl-6-hydroxy-2,4-cyclohexadiene-1-carboxylate synthase: menH (ACQCPR_12885).
(4) (1R,6R)-6-Hydroxy-2-succinylcyclohexa-2,4-diene-1-carboxylate <=> 2-Succinylbenzoate. 2-Succinylbenzoate + H2O <=> (1R,6R)-6-Hydroxy-2-succinylcyclohexa-2,4-diene-1-carboxylate (R04031, EC 4.2.1.113). Catalysed by o-succinylbenzoate synthase: menC (ACQCPR_04550).
(5) 2-Succinylbenzoate <=> 2-Succinylbenzoyl-CoA. ATP + 2-Succinylbenzoate + CoA <=> AMP + Diphosphate + 2-Succinylbenzoyl-CoA (R04030, EC 6.2.1.26). Catalysed by o-succinylbenzoate---CoA ligase: ACQCPR_12875.
(6) 2-Succinylbenzoyl-CoA <=> 1,4-Dihydroxy-2-naphthoyl-CoA. 2-Succinylbenzoyl-CoA <=> 1,4-Dihydroxy-2-naphthoyl-CoA + H2O (R07263, EC 4.1.3.36). Catalysed by naphthoate synthase: menB (ACQCPR_12880).
(7) 1,4-Dihydroxy-2-naphthoyl-CoA <=> 1,4-Dihydroxy-2-naphthoate. Reaction R07262. No gene is listed for this step.
(8) 1,4-Dihydroxy-2-naphthoate + all-trans-Polyprenyl diphosphate <=> Demethylmenaquinol. all-trans-Polyprenyl diphosphate + 1,4-Dihydroxy-2-naphthoate <=> Demethylmenaquinol + Diphosphate + CO2 (R10757, EC 2.5.1.74). Catalysed by 1,4-dihydroxy-2-naphthoate polyprenyltransferase: ACQCPR_12900.
(9) Demethylmenaquinol <=> Menaquinol. Demethylmenaquinol + S-Adenosyl-L-methionine <=> Menaquinol + S-Adenosyl-L-homocysteine (R09736, EC 2.1.1.163). Catalysed by demethylmenaquinone methyltransferase / 2-methoxy-6-polyprenyl-1,4-benzoquinol methylase: ACQCPR_07770.

Reaction sequence 49 (genes listed for only part of it):
(1) D-Glyceraldehyde 3-phosphate + Pyruvate <=> 1-Deoxy-D-xylulose 5-phosphate. Pyruvate + D-Glyceraldehyde 3-phosphate <=> 1-Deoxy-D-xylulose 5-phosphate + CO2 (R05636, EC 2.2.1.7). Catalysed by 1-deoxy-D-xylulose-5-phosphate synthase: dxs (ACQCPR_10780).
(2) 1-Deoxy-D-xylulose 5-phosphate <=> 2-C-Methyl-D-erythritol 4-phosphate. 2-C-Methyl-D-erythritol 4-phosphate + NADP+ <=> 1-Deoxy-D-xylulose 5-phosphate + NADPH + H+ (R05688, EC 1.1.1.267). Catalysed by 1-deoxy-D-xylulose-5-phosphate reductoisomerase: dxr (ACQCPR_06650).
(3) 2-C-Methyl-D-erythritol 4-phosphate <=> 4-(Cytidine 5'-diphospho)-2-C-methyl-D-erythritol. 2-C-Methyl-D-erythritol 4-phosphate + CTP <=> 4-(Cytidine 5'-diphospho)-2-C-methyl-D-erythritol + Diphosphate (R05633, EC 2.7.7.60). Catalysed by 2-C-methyl-D-erythritol 4-phosphate cytidylyltransferase: ispD (ACQCPR_19225).
(4) 4-(Cytidine 5'-diphospho)-2-C-methyl-D-erythritol <=> 2-Phospho-4-(cytidine 5'-diphospho)-2-C-methyl-D-erythritol. 4-(Cytidine 5'-diphospho)-2-C-methyl-D-erythritol + ATP <=> 2-Phospho-4-(cytidine 5'-diphospho)-2-C-methyl-D-erythritol + ADP (R05634, EC 2.7.1.148). Catalysed by 4-diphosphocytidyl-2-C-methyl-D-erythritol kinase: ispE (ACQCPR_00245).
(5) 2-Phospho-4-(cytidine 5'-diphospho)-2-C-methyl-D-erythritol <=> 2-C-Methyl-D-erythritol 2,4-cyclodiphosphate. 2-Phospho-4-(cytidine 5'-diphospho)-2-C-methyl-D-erythritol <=> 2-C-Methyl-D-erythritol 2,4-cyclodiphosphate + CMP (R05637, EC 4.6.1.12). Catalysed by 2-C-methyl-D-erythritol 2,4-cyclodiphosphate synthase: ispF (ACQCPR_19220).
(6) 2-C-Methyl-D-erythritol 2,4-cyclodiphosphate <=> 1-Hydroxy-2-methyl-2-butenyl 4-diphosphate. 2-C-Methyl-D-erythritol 2,4-cyclodiphosphate + 2 Reduced ferredoxin <=> 1-Hydroxy-2-methyl-2-butenyl 4-diphosphate + H2O + 2 Oxidized ferredoxin (R08689, EC 1.17.7.1). Catalysed by (E)-4-hydroxy-3-methylbut-2-enyl-diphosphate synthase: ispG (ACQCPR_11075). Alternatively: 1-Hydroxy-2-methyl-2-butenyl 4-diphosphate + H2O + Oxidized flavodoxin <=> 2-C-Methyl-D-erythritol 2,4-cyclodiphosphate + Reduced flavodoxin (R10859, EC 1.17.7.3). Catalysed by (E)-4-hydroxy-3-methylbut-2-enyl-diphosphate synthase: ispG.
(7) 1-Hydroxy-2-methyl-2-butenyl 4-diphosphate <=> Isopentenyl diphosphate. 1-Hydroxy-2-methyl-2-butenyl 4-diphosphate + 2 Reduced ferredoxin + 2 H+ <=> Isopentenyl diphosphate + 2 Oxidized ferredoxin + H2O (R05884, EC 1.17.7.4). Catalysed by 4-hydroxy-3-methylbut-2-en-1-yl diphosphate reductase: ACQCPR_11130.
(8) Isopentenyl diphosphate <=> Dimethylallyl diphosphate. Reaction R01123. No gene is listed for this step.

Reaction sequence 50 (genes listed for only part of it):
(1) Malonyl-[acyl-carrier protein] <=> Malonyl-[acp] methyl ester. Reaction R09543. No gene is listed for this step.
(2) Malonyl-[acp] methyl ester <=> 3-Ketoglutaryl-[acp] methyl ester. Malonyl-[acp] methyl ester + Malonyl-[acyl-carrier protein] <=> 3-Ketoglutaryl-[acp] methyl ester + CO2 + Acyl-carrier protein (R10115, EC 2.3.1.179). Catalysed by 3-oxoacyl-[acyl-carrier-protein] synthase II: fabF.
(3) 3-Ketoglutaryl-[acp] methyl ester <=> 3-Hydroxyglutaryl-[acp] methyl ester. 3-Ketoglutaryl-[acp] methyl ester + NADPH + H+ <=> 3-Hydroxyglutaryl-[acp] methyl ester + NADP+ (R10116, EC 1.1.1.100). Catalysed by 3-oxoacyl-[acyl-carrier protein] reductase: ACQCPR_04175, fabG, ymfI.
(4) 3-Hydroxyglutaryl-[acp] methyl ester <=> Enoylglutaryl-[acp] methyl ester. 3-Hydroxyglutaryl-[acp] methyl ester <=> Enoylglutaryl-[acp] methyl ester + H2O (R10117, EC 4.2.1.59). Catalysed by 3-hydroxyacyl-[acyl-carrier-protein] dehydratase: fabZ.
(5) Enoylglutaryl-[acp] methyl ester <=> Glutaryl-[acp] methyl ester. Enoylglutaryl-[acp] methyl ester + NADPH + H+ <=> Glutaryl-[acp] methyl ester + NADP+ (R10118, EC 1.3.1.10). Catalysed by enoyl-[acyl-carrier protein] reductase I: fabI.

This pathway is Metabolic pathways - Psychrobacillus psychrodurans.
KEGG pathway ppsn01100
